Biotin biosynthesis in Bacillus anthracis str. Ames
Subsystem of Bacillus anthracis str. Ames SEED model (ModelSEED/ProjectNotebooks), a genome-scale metabolic model of Bacillus anthracis str. Ames. It holds 4 reactions and 4 genes.

reaction | equation | compartment | EC | gene rule | PMID
rxn02297: 6-Carboxyhexanoyl-CoA:L-alanine C-carboxyhexanoyltransferase | L-Alanine + H+ + Pimeloyl-CoA → CoA + CO2 + 8-Amino-7-oxononanoate | cytosol | 2.3.1.47 | peg.4000 | -
rxn02312: S-Adenosyl-L-methionine:8-amino-7-oxononanoate aminotransferase | S-Adenosyl-L-methionine + 8-Amino-7-oxononanoate ⇌ 7-8-Diaminononanoate + S-Adenosyl-4-methylthio-2-oxobutanoate | cytosol | 2.6.1.62 | peg.4002 | -
rxn02277: 7,8-Diaminononanoate:carbon-dioxide cyclo-ligase | ATP + CO2 + 7-8-Diaminononanoate → ADP + Phosphate + 3 H+ + Dethiobiotin | cytosol | 6.3.3.3 | peg.4001 | -
rxn00792: Biotin:CoA ligase (AMP-forming) | PPi + Biotinyl-5-AMP → ATP + H+ + BIOT | cytosol | 6.2.1.11 | peg.1438 | -

Genes: peg.4000, peg.1438, peg.4001, peg.4002